Pathway: Carbon metabolism - Streptomyces akebiae
KEGG pathway sakb01200
Organism: Streptomyces akebiae (Prokaryotes > Bacteria > Actinomycetota > Streptomyces)
Derived from the reference map by orthology, which does not show that the pathway is active here.
Class: Pathway map

Pentose phosphate pathway (Pentose phosphate cycle) (module M00004, complete in this genome):
(1) beta-D-Glucose 6-phosphate => D-Glucono-1,5-lactone 6-phosphate. beta-D-Glucose 6-phosphate + NADP+ <=> D-Glucono-1,5-lactone 6-phosphate + NADPH + H+ (R02736, EC 1.1.1.363, 1.1.1.49). Catalysed by glucose-6-phosphate 1-dehydrogenase: zwf (K1J60_06755), zwf (K1J60_34255). Alternatively: beta-D-Glucose 6-phosphate + NAD+ <=> D-Glucono-1,5-lactone 6-phosphate + NADH + H+ (R10907, EC 1.1.1.363). Catalysed by glucose-6-phosphate 1-dehydrogenase: zwf.
(2) D-Glucono-1,5-lactone 6-phosphate => 6-Phospho-D-gluconate. D-Glucono-1,5-lactone 6-phosphate + H2O <=> 6-Phospho-D-gluconate (R02035, EC 3.1.1.31). Catalysed by 6-phosphogluconolactonase: pgl (K1J60_34245); 6-phosphogluconolactonase: K1J60_00450, K1J60_02740.
(3) 6-Phospho-D-gluconate => D-Ribulose 5-phosphate. 6-Phospho-D-gluconate + NADP+ <=> D-Ribulose 5-phosphate + CO2 + NADPH + H+ (R01528, EC 1.1.1.44). Catalysed by 6-phosphogluconate dehydrogenase: gndA (K1J60_04205), gnd (K1J60_06765), gnd (K1J60_21905). Alternatively: 6-Phospho-D-gluconate + NAD+ <=> D-Ribulose 5-phosphate + CO2 + NADH + H+ (R10221, EC 1.1.1.343). Catalysed by 6-phosphogluconate dehydrogenase: gndA, gnd.
(4) D-Ribulose 5-phosphate <=> D-Xylulose 5-phosphate (R01529, EC 5.1.3.1). Catalysed by ribulose-phosphate 3-epimerase: rpe (K1J60_37080).
(5) From the product of step 3: D-Ribulose 5-phosphate <=> D-Ribose 5-phosphate. D-Ribose 5-phosphate <=> D-Ribulose 5-phosphate (R01056, EC 5.3.1.6). Catalysed by ribose 5-phosphate isomerase B: K1J60_29080, K1J60_42965.
(6) D-Ribose 5-phosphate + D-Xylulose 5-phosphate <=> Sedoheptulose 7-phosphate + D-Glyceraldehyde 3-phosphate. Sedoheptulose 7-phosphate + D-Glyceraldehyde 3-phosphate <=> D-Ribose 5-phosphate + D-Xylulose 5-phosphate (R01641, EC 2.2.1.1). Catalysed by transketolase: K1J60_05170, tkt (K1J60_06750), K1J60_07635, K1J60_28170, K1J60_28175, tkt (K1J60_34265).
(7) Sedoheptulose 7-phosphate + D-Glyceraldehyde 3-phosphate <=> D-Erythrose 4-phosphate + D-Fructose 6-phosphate (R08575, EC 2.2.1.2). Catalysed by transaldolase: tal (K1J60_34260).
(8) D-Erythrose 4-phosphate + D-Xylulose 5-phosphate <=> D-Fructose 6-phosphate + D-Glyceraldehyde 3-phosphate. D-Fructose 6-phosphate + D-Glyceraldehyde 3-phosphate <=> D-Erythrose 4-phosphate + D-Xylulose 5-phosphate (R01067, EC 2.2.1.1). Catalysed by transketolase: K1J60_05170, tkt, K1J60_07635, K1J60_28170, K1J60_28175.
(9) D-Fructose 6-phosphate <=> alpha-D-Glucose 6-phosphate. alpha-D-Glucose 6-phosphate <=> D-Fructose 6-phosphate (R13199, EC 5.3.1.9). Catalysed by glucose-6-phosphate isomerase: pgi (K1J60_34165).
(10) alpha-D-Glucose 6-phosphate <=> beta-D-Glucose 6-phosphate (R02739, EC 5.3.1.9). Catalysed by glucose-6-phosphate isomerase: pgi.

Glycolysis (Embden-Meyerhof pathway), glucose => pyruvate (module M00001, complete in this genome):
(1) alpha-D-Glucose => alpha-D-Glucose 6-phosphate. ATP + alpha-D-Glucose <=> ADP + alpha-D-Glucose 6-phosphate (R01786, EC 2.7.1.2). Catalysed by glucokinase: K1J60_09210, K1J60_24200, K1J60_33025, K1J60_40980. Alternatively: Polyphosphate + alpha-D-Glucose <=> Polyphosphate + alpha-D-Glucose 6-phosphate (R02189, EC 2.7.1.63). Catalysed by polyphosphate glucokinase: K1J60_15475.
(2) alpha-D-Glucose 6-phosphate <=> D-Fructose 6-phosphate. Reaction R13199 (pgi), as in step 9 of module M00004.
(3) D-Fructose 6-phosphate => D-Fructose 1,6-bisphosphate. ATP + D-Fructose 6-phosphate <=> ADP + D-Fructose 1,6-bisphosphate (R00756, EC 2.7.1.11). Catalysed by ATP-dependent phosphofructokinase / diphosphate-dependent phosphofructokinase: K1J60_00755, K1J60_13770, K1J60_33070, K1J60_38340.
(4) D-Fructose 1,6-bisphosphate <=> Glycerone phosphate + D-Glyceraldehyde 3-phosphate (R01068, EC 4.1.2.13). Catalysed by fructose-bisphosphate aldolase, class II: fbaA (K1J60_19705), K1J60_41080.
(5) Glycerone phosphate <=> D-Glyceraldehyde 3-phosphate. D-Glyceraldehyde 3-phosphate <=> Glycerone phosphate (R01015, EC 5.3.1.1). Catalysed by triosephosphate isomerase (TIM): tpiA (K1J60_34145).
(6) D-Glyceraldehyde 3-phosphate <=> 3-Phospho-D-glyceroyl phosphate. D-Glyceraldehyde 3-phosphate + Orthophosphate + NAD+ <=> 3-Phospho-D-glyceroyl phosphate + NADH + H+ (R01061, EC 1.2.1.12). Catalysed by glyceraldehyde 3-phosphate dehydrogenase (phosphorylating): gap (K1J60_00910), gap (K1J60_22660), gap (K1J60_34135), K1J60_41470.
(7) 3-Phospho-D-glyceroyl phosphate <=> 3-Phospho-D-glycerate. ATP + 3-Phospho-D-glycerate <=> ADP + 3-Phospho-D-glyceroyl phosphate (R01512, EC 2.7.2.3). Catalysed by phosphoglycerate kinase: K1J60_34140.
(8) 3-Phospho-D-glycerate <=> 2-Phospho-D-glycerate. 2-Phospho-D-glycerate <=> 3-Phospho-D-glycerate (R01518, EC 5.4.2.11). Catalysed by 2,3-bisphosphoglycerate-dependent phosphoglycerate mutase: K1J60_23900.
(9) 2-Phospho-D-glycerate <=> Phosphoenolpyruvate. 2-Phospho-D-glycerate <=> Phosphoenolpyruvate + H2O (R00658, EC 4.2.1.11). Catalysed by enolase 1/2/3: eno (K1J60_26230), eno (K1J60_38845).
(10) Phosphoenolpyruvate => Pyruvate. ATP + Pyruvate <=> ADP + Phosphoenolpyruvate (R00200, EC 2.7.1.40). Catalysed by pyruvate kinase: pyk (K1J60_13785), pyk (K1J60_33670).

Citrate cycle (TCA cycle, Krebs cycle) (module M00009, complete in this genome):
(1) Acetyl-CoA + Oxaloacetate <=> Citrate. Citrate + CoA <=> Acetyl-CoA + H2O + Oxaloacetate (R00351, EC 2.3.3.1). Catalysed by citrate synthase: K1J60_24670, K1J60_28465.
(2) Citrate => Isocitrate. Citrate <=> cis-Aconitate + H2O (R01325, EC 4.2.1.3). Catalysed by aconitate hydratase A / 2-methylisocitrate dehydratase: acnA (K1J60_10920). Then: Isocitrate <=> cis-Aconitate + H2O (R01900, EC 4.2.1.3). Catalysed by aconitate hydratase A / 2-methylisocitrate dehydratase: acnA. Alternatively: Citrate <=> Isocitrate (R01324, EC 4.2.1.3). Catalysed by aconitate hydratase A / 2-methylisocitrate dehydratase: acnA.
(3) Isocitrate => 2-Oxoglutarate. Isocitrate + NADP+ <=> Oxalosuccinate + NADPH + H+ (R01899, EC 1.1.1.42). Catalysed by isocitrate dehydrogenase: K1J60_04700. Then: Oxalosuccinate <=> 2-Oxoglutarate + CO2 (R00268, EC 1.1.1.42). Catalysed by isocitrate dehydrogenase: K1J60_04700. Alternatively: Isocitrate + NADP+ <=> 2-Oxoglutarate + CO2 + NADPH + H+ (R00267, EC 1.1.1.42). Catalysed by isocitrate dehydrogenase: K1J60_04700.
(4) 2-Oxoglutarate + Enzyme N6-(lipoyl)lysine => [Dihydrolipoyllysine-residue succinyltransferase] S-succinyldihydrolipoyllysine. 2-Oxoglutarate + Thiamin diphosphate <=> 3-Carboxy-1-hydroxypropyl-ThPP + CO2 (R00621, EC 1.2.4.2). Catalysed by multifunctional 2-oxoglutarate metabolism enzyme: K1J60_14405. Then: 3-Carboxy-1-hydroxypropyl-ThPP + Enzyme N6-(lipoyl)lysine <=> [Dihydrolipoyllysine-residue succinyltransferase] S-succinyldihydrolipoyllysine + Thiamin diphosphate (R03316, EC 1.2.4.2). Catalysed by multifunctional 2-oxoglutarate metabolism enzyme: K1J60_14405. Alternatively: 2-Oxoglutarate + Enzyme N6-(lipoyl)lysine <=> [Dihydrolipoyllysine-residue succinyltransferase] S-succinyldihydrolipoyllysine + CO2 (R01700, EC 1.2.4.2). Catalysed by multifunctional 2-oxoglutarate metabolism enzyme: K1J60_14405.
(5) [Dihydrolipoyllysine-residue succinyltransferase] S-succinyldihydrolipoyllysine => Succinyl-CoA + Enzyme N6-(dihydrolipoyl)lysine. Succinyl-CoA + Enzyme N6-(dihydrolipoyl)lysine <=> CoA + [Dihydrolipoyllysine-residue succinyltransferase] S-succinyldihydrolipoyllysine (R02570, EC 2.3.1.61). Catalysed by multifunctional 2-oxoglutarate metabolism enzyme: K1J60_14405.
(6) Enzyme N6-(dihydrolipoyl)lysine => Enzyme N6-(lipoyl)lysine. Enzyme N6-(dihydrolipoyl)lysine + NAD+ <=> Enzyme N6-(lipoyl)lysine + NADH + H+ (R07618, EC 1.8.1.4). Catalysed by dihydrolipoyl dehydrogenase: lpdA (K1J60_03145), lpdA (K1J60_32755).
Alternative to steps 4-5: 2-Oxoglutarate <=> Succinyl-CoA. 2 Reduced ferredoxin + Succinyl-CoA + CO2 + 2 H+ <=> 2 Oxidized ferredoxin + 2-Oxoglutarate + CoA (R01197, EC 1.2.7.11, 1.2.7.3). Catalysed by 2-oxoglutarate/2-oxoacid ferredoxin oxidoreductase subunit alpha: K1J60_04965, K1J60_17625; 2-oxoglutarate/2-oxoacid ferredoxin oxidoreductase subunit beta: K1J60_04960, K1J60_17630.
(7) Succinyl-CoA <=> Succinate. ATP + Succinate + CoA <=> ADP + Orthophosphate + Succinyl-CoA (R00405, EC 6.2.1.5). Catalysed by succinyl-CoA synthetase alpha subunit: sucD (K1J60_07125), sucD (K1J60_16660); succinyl-CoA synthetase beta subunit: sucC (K1J60_07130), sucC (K1J60_16665).
(8) Succinate <=> Fumarate. Quinone + Succinate <=> Hydroquinone + Fumarate (R02164, EC 1.3.5.1). Catalysed by succinate dehydrogenase flavoprotein subunit: K1J60_04055, K1J60_15300, sdhA (K1J60_16375); succinate dehydrogenase iron-sulfur subunit: K1J60_04050, K1J60_15305, K1J60_16380; succinate dehydrogenase cytochrome b subunit: K1J60_04060, sdhC (K1J60_16365); succinate dehydrogenase membrane anchor subunit: K1J60_16370.
(9) Fumarate <=> (S)-Malate. (S)-Malate <=> Fumarate + H2O (R01082, EC 4.2.1.2). Catalysed by fumarate hydratase, class I: K1J60_15515; fumarate hydratase, class II: K1J60_15520.
(10) (S)-Malate <=> Oxaloacetate. (S)-Malate + NAD+ <=> Oxaloacetate + NADH + H+ (R00342, EC 1.1.1.37). Catalysed by malate dehydrogenase: K1J60_16585.

Glycine cleavage system (module M00621, complete in this genome):
(1) Glycine + Lipoylprotein <=> [Protein]-S8-aminomethyldihydrolipoyllysine + CO2 (R03425, EC 1.4.4.2). Catalysed by glycine cleavage system P protein (glycine dehydrogenase): gcvP (K1J60_37555).
(2) [Protein]-S8-aminomethyldihydrolipoyllysine + Tetrahydrofolate <=> Dihydrolipoylprotein + 5,10-Methylenetetrahydrofolate + Ammonia (R04125, EC 2.1.2.10). Catalysed by glycine cleavage system T protein (aminomethyltransferase): gcvT (K1J60_13375).
(3) Dihydrolipoylprotein => Lipoylprotein. Dihydrolipoylprotein + NAD+ <=> Lipoylprotein + NADH + H+ (R03815, EC 1.8.1.4). Catalysed by dihydrolipoyl dehydrogenase: lpdA.
(4) From the substrate of step 2: Glycine + Tetrahydrofolate => Ammonia + 5,10-Methylenetetrahydrofolate. Glycine + Tetrahydrofolate + NAD+ <=> 5,10-Methylenetetrahydrofolate + Ammonia + CO2 + NADH + H+ (R01221, EC 1.4.1.27). Catalysed by glycine cleavage system P protein (glycine dehydrogenase): gcvP; dihydrolipoyl dehydrogenase: lpdA; glycine cleavage system T protein (aminomethyltransferase): gcvT; glycine cleavage system H protein: gcvH (K1J60_13380).

Serine biosynthesis, glycerate-3P => serine (module M00020, complete in this genome):
(1) 3-Phospho-D-glycerate => 3-Phosphonooxypyruvate. 3-Phospho-D-glycerate + NAD+ <=> 3-Phosphonooxypyruvate + NADH + H+ (R01513, EC 1.1.1.95). Catalysed by D-3-phosphoglycerate dehydrogenase / 2-oxoglutarate reductase: serA (K1J60_13165), K1J60_38870.
(2) 3-Phosphonooxypyruvate => O-Phospho-L-serine. O-Phospho-L-serine + 2-Oxoglutarate <=> 3-Phosphonooxypyruvate + L-Glutamate (R04173, EC 2.6.1.52). Catalysed by phosphoserine aminotransferase: serC (K1J60_24560).
(3) O-Phospho-L-serine => L-Serine. O-Phospho-L-serine + H2O <=> L-Serine + Orthophosphate (R00582, EC 3.1.3.3). Catalysed by phosphoserine phosphatase: serB (K1J60_35105).

Propanoyl-CoA metabolism, propanoyl-CoA => succinyl-CoA (module M00741, complete in this genome):
(1) Propanoyl-CoA => (S)-Methylmalonyl-CoA. ATP + Propanoyl-CoA + HCO3- <=> ADP + Orthophosphate + (S)-Methylmalonyl-CoA (R01859, EC 6.4.1.3). Catalysed by propionyl-CoA carboxylase beta subunit: K1J60_38575; acetyl-CoA/propionyl-CoA/long-chain acyl-CoA carboxylase, biotin carboxylase, biotin carboxyl carrier protein: K1J60_16075; propionyl-CoA/long-chain acyl-CoA carboxylase carboxyl transferase subunit: K1J60_16055; acyl-CoA carboxylase epsilon subunit: K1J60_16060.
(2) (S)-Methylmalonyl-CoA => (R)-Methylmalonyl-CoA. (R)-Methylmalonyl-CoA <=> (S)-Methylmalonyl-CoA (R02765, EC 5.1.99.1). Catalysed by methylmalonyl-CoA/ethylmalonyl-CoA epimerase: mce (K1J60_13905).
(3) (R)-Methylmalonyl-CoA <=> Succinyl-CoA (R00833, EC 5.4.99.2). Catalysed by methylmalonyl-CoA mutase: K1J60_11125, scpA (K1J60_11130); methylmalonyl-CoA mutase, N-terminal domain: K1J60_16300, K1J60_44105.

Phosphate acetyltransferase-acetate kinase pathway, acetyl-CoA => acetate (module M00579, complete in this genome):
(1) Acetyl-CoA <=> Acetyl phosphate. Acetyl-CoA + Orthophosphate <=> CoA + Acetyl phosphate (R00230, EC 2.3.1.8). Catalysed by phosphate acetyltransferase: pta (K1J60_13775).
(2) Acetyl phosphate <=> Acetate. ATP + Acetate <=> ADP + Acetyl phosphate (R00315, EC 2.7.2.1). Catalysed by acetate kinase: K1J60_13780.

Reductive pentose phosphate cycle (Calvin cycle) (module M00165, partly present):
(1) CO2 + D-Ribulose 1,5-bisphosphate => 3-Phospho-D-glycerate. Reaction R00024. No gene is listed for this step.
(2) 3-Phospho-D-glycerate <=> 3-Phospho-D-glyceroyl phosphate. Reaction R01512 (K1J60_34140), as in step 7 of module M00001.
(3) 3-Phospho-D-glyceroyl phosphate <=> D-Glyceraldehyde 3-phosphate. Reaction R01061 (gap, K1J60_41470), as in step 6 of module M00001.
(4) D-Glyceraldehyde 3-phosphate <=> Glycerone phosphate. Reaction R01015 (tpiA), as in step 5 of module M00001.
(5) D-Glyceraldehyde 3-phosphate + Glycerone phosphate <=> D-Fructose 1,6-bisphosphate. Reaction R01068 (fbaA, K1J60_41080), as in step 4 of module M00001.
(6) D-Fructose 1,6-bisphosphate => D-Fructose 6-phosphate. D-Fructose 1,6-bisphosphate + H2O <=> D-Fructose 6-phosphate + Orthophosphate (R00762, EC 3.1.3.11). Catalysed by fructose-1,6-bisphosphatase II: glpX (K1J60_15500).
(7) D-Fructose 6-phosphate + D-Glyceraldehyde 3-phosphate <=> D-Erythrose 4-phosphate + D-Xylulose 5-phosphate. Reaction R01067 (K1J60_05170, tkt, K1J60_07635, K1J60_28170, K1J60_28175), as in step 8 of module M00004.
(8) D-Erythrose 4-phosphate + Glycerone phosphate => Sedoheptulose 1,7-bisphosphate. Sedoheptulose 1,7-bisphosphate <=> Glycerone phosphate + D-Erythrose 4-phosphate (R01829, EC 4.1.2.13). Catalysed by fructose-bisphosphate aldolase, class II: fbaA, K1J60_41080.
(9) From the product of step 7: D-Erythrose 4-phosphate + D-Fructose 6-phosphate <=> Sedoheptulose 7-phosphate + D-Glyceraldehyde 3-phosphate. Reaction R08575 (tal), as in step 7 of module M00004.
(10) From the product of step 8: Sedoheptulose 1,7-bisphosphate => Sedoheptulose 7-phosphate. Reaction R01845. No gene is listed for this step.
(11) Sedoheptulose 7-phosphate + D-Glyceraldehyde 3-phosphate <=> D-Ribose 5-phosphate + D-Xylulose 5-phosphate. Reaction R01641 (K1J60_05170, tkt, K1J60_07635, K1J60_28170, K1J60_28175), as in step 6 of module M00004.
(12) D-Ribose 5-phosphate <=> D-Ribulose 5-phosphate. Reaction R01056 (K1J60_29080, K1J60_42965), as in step 5 of module M00004.
(13) From the product of step 11: D-Xylulose 5-phosphate <=> D-Ribulose 5-phosphate. Reaction R01529 (rpe), as in step 4 of module M00004.
(14) D-Ribulose 5-phosphate => D-Ribulose 1,5-bisphosphate. Reaction R01523. No gene is listed for this step.

Reductive citrate cycle (Arnon-Buchanan cycle) (module M00173, partly present):
(1) Acetyl-CoA <=> Pyruvate. 2 Reduced ferredoxin + Acetyl-CoA + CO2 + 2 H+ <=> 2 Oxidized ferredoxin + Pyruvate + CoA (R01196, EC 1.2.7.11). Catalysed by 2-oxoglutarate/2-oxoacid ferredoxin oxidoreductase subunit alpha: K1J60_04965, K1J60_17625; 2-oxoglutarate/2-oxoacid ferredoxin oxidoreductase subunit beta: K1J60_04960, K1J60_17630.
(2) Pyruvate => Phosphoenolpyruvate. ATP + Pyruvate + Orthophosphate <=> AMP + Phosphoenolpyruvate + Diphosphate (R00206, EC 2.7.9.1). Catalysed by pyruvate, orthophosphate dikinase: ppdK (K1J60_01015), ppdK (K1J60_29825), K1J60_39040.
(3) Phosphoenolpyruvate => Oxaloacetate. Orthophosphate + Oxaloacetate <=> H2O + Phosphoenolpyruvate + CO2 (R00345, EC 4.1.1.31). Catalysed by phosphoenolpyruvate carboxylase: ppc (K1J60_26050).
Alternative to steps 2-3: Pyruvate => Oxaloacetate. ATP + Pyruvate + HCO3- <=> ADP + Orthophosphate + Oxaloacetate (R00344, EC 6.4.1.1). Catalysed by pyruvate carboxylase: K1J60_40495.
(4) Oxaloacetate <=> (S)-Malate. Reaction R00342 (K1J60_16585), as in step 10 of module M00009.
(5) (S)-Malate <=> Fumarate. Reaction R01082 (K1J60_15515, K1J60_15520), as in step 9 of module M00009.
(6) Fumarate <=> Succinate. Reaction R02164 (K1J60_04055, K1J60_15300, sdhA, K1J60_04050, K1J60_15305, K1J60_16380, K1J60_04060, sdhC, K1J60_16370), as in step 8 of module M00009.
(7) Succinate <=> Succinyl-CoA. Reaction R00405 (sucD, sucC), as in step 7 of module M00009.
(8) Succinyl-CoA <=> 2-Oxoglutarate. Reaction R01197 (K1J60_04965, K1J60_17625, K1J60_04960, K1J60_17630), as in the alternative to steps 4-5 of module M00009.
(9) 2-Oxoglutarate <=> Isocitrate. Reaction R00267 (K1J60_04700), as in step 3 of module M00009.
(10) Isocitrate => cis-Aconitate. Reaction R01900 (acnA), as in step 2 of module M00009.
(11) cis-Aconitate => Citrate. Reaction R01325 (acnA), as in step 2 of module M00009.
(12) Citrate => (3S)-Citryl-CoA. Reaction R01322. No gene is listed for this step.
(13) (3S)-Citryl-CoA => Oxaloacetate + Acetyl-CoA. Reaction R00354. No gene is listed for this step.

Semi-phosphorylative Entner-Doudoroff pathway, gluconate => glycerate-3P (module M00308, partly present):
(1) D-Gluconic acid => 2-Dehydro-3-deoxy-D-gluconate. Reaction R01538. No gene is listed for this step.
(2) 2-Dehydro-3-deoxy-D-gluconate => 2-Dehydro-3-deoxy-6-phospho-D-gluconate. ATP + 2-Dehydro-3-deoxy-D-gluconate <=> ADP + 2-Dehydro-3-deoxy-6-phospho-D-gluconate (R01541, EC 2.7.1.45). Catalysed by 2-dehydro-3-deoxygluconokinase: K1J60_00455, K1J60_04340, K1J60_09165, K1J60_15755.
(3) 2-Dehydro-3-deoxy-6-phospho-D-gluconate <=> D-Glyceraldehyde 3-phosphate + Pyruvate (R05605, EC 4.1.2.14). Catalysed by 2-dehydro-3-deoxyphosphogluconate aldolase / (4S)-4-hydroxy-2-oxoglutarate aldolase: K1J60_00460, K1J60_04345, eda (K1J60_31965).
(4) D-Glyceraldehyde 3-phosphate <=> 3-Phospho-D-glyceroyl phosphate. Reaction R01061 (gap, K1J60_41470), as in step 6 of module M00001.
(5) 3-Phospho-D-glyceroyl phosphate <=> 3-Phospho-D-glycerate. Reaction R01512 (K1J60_34140), as in step 7 of module M00001.

Further reactions:
Acetyl-CoA => Malonyl-CoA. ATP + Acetyl-CoA + HCO3- <=> ADP + Orthophosphate + Malonyl-CoA (R00742, EC 6.4.1.2). Catalysed by acetyl-CoA/propionyl-CoA/long-chain acyl-CoA carboxylase, biotin carboxylase, biotin carboxyl carrier protein: K1J60_16075.
3-Hydroxypropionyl-CoA => Propenoyl-CoA. 3-Hydroxypropionyl-CoA <=> Propenoyl-CoA + H2O (R03045, EC 4.2.1.17). Catalysed by 3-hydroxyacyl-CoA dehydrogenase / enoyl-CoA hydratase / 3-hydroxybutyryl-CoA epimerase: K1J60_05470.
2-Methylfumaryl-CoA <=> 3-Methylfumaryl-CoA (R09283, EC 5.4.1.3). Catalysed by 2-methylfumaryl-CoA isomerase: K1J60_08820.
3-Methylfumaryl-CoA => (3S)-Citramalyl-CoA. 3-Methylfumaryl-CoA + H2O <=> (3S)-Citramalyl-CoA (R09282, EC 4.2.1.153). Catalysed by 3-methylfumaryl-CoA hydratase: K1J60_08825.
Crotonoyl-CoA <=> (S)-3-Hydroxybutanoyl-CoA. (S)-3-Hydroxybutanoyl-CoA <=> Crotonoyl-CoA + H2O (R03026, EC 4.2.1.150, 4.2.1.17). Catalysed by short-chain-enoyl-CoA hydratase: K1J60_08955; 3-hydroxyacyl-CoA dehydrogenase / enoyl-CoA hydratase / 3-hydroxybutyryl-CoA epimerase: K1J60_05470.
(S)-3-Hydroxybutanoyl-CoA <=> Acetoacetyl-CoA. (S)-3-Hydroxybutanoyl-CoA + NAD+ <=> Acetoacetyl-CoA + NADH + H+ (R01975, EC 1.1.1.35). Catalysed by 3-hydroxyacyl-CoA dehydrogenase / enoyl-CoA hydratase / 3-hydroxybutyryl-CoA epimerase: K1J60_05470.
Acetoacetyl-CoA <=> Acetyl-CoA. 2 Acetyl-CoA <=> CoA + Acetoacetyl-CoA (R00238, EC 2.3.1.16, 2.3.1.9). Catalysed by acetyl-CoA C-acetyltransferase: K1J60_05475, K1J60_08905, K1J60_13900, K1J60_26295, K1J60_31800, K1J60_33590, K1J60_38900, K1J60_39335, K1J60_42685.
Crotonoyl-CoA => (2S)-Ethylmalonyl-CoA. (2S)-Ethylmalonyl-CoA + NADP+ <=> Crotonoyl-CoA + CO2 + NADPH + H+ (R09291, EC 1.3.1.85). Catalysed by crotonyl-CoA carboxylase/reductase: ccrA (K1J60_45170).
(2S)-Ethylmalonyl-CoA <=> (2R)-Ethylmalonyl-CoA (R09979, EC 5.1.99.1). Catalysed by methylmalonyl-CoA/ethylmalonyl-CoA epimerase: mce.
(2R)-Ethylmalonyl-CoA <=> (2S)-Methylsuccinyl-CoA (R09292, EC 5.4.99.63). Catalysed by ethylmalonyl-CoA mutase: K1J60_07750.
Hydrogen peroxide => Oxygen. 2 Hydrogen peroxide <=> Oxygen + 2 H2O (R00009, EC 1.11.1.6). Catalysed by catalase: K1J60_07520.
Glycine => L-Serine. 5,10-Methylenetetrahydrofolate + Glycine + H2O <=> Tetrahydrofolate + L-Serine (R00945, EC 2.1.2.1). Catalysed by glycine hydroxymethyltransferase: K1J60_13385, K1J60_14095, K1J60_16550.
(S)-Malate <=> Pyruvate. (S)-Malate + NAD+ <=> Pyruvate + CO2 + NADH + H+ (R00214, EC 1.1.1.38). Catalysed by malate dehydrogenase (oxaloacetate-decarboxylating): K1J60_14445, K1J60_27155.
Acetate => Acetyl-CoA. ATP + Acetate + CoA <=> AMP + Diphosphate + Acetyl-CoA (R00235, EC 6.2.1.1). Catalysed by acetyl-CoA synthetase: K1J60_09435, acs (K1J60_19225), acsA (K1J60_39510), K1J60_44085, K1J60_44175.
10-Formyltetrahydrofolate => 5,10-Methenyltetrahydrofolate. 5,10-Methenyltetrahydrofolate + H2O <=> 10-Formyltetrahydrofolate + H+ (R01655, EC 3.5.4.9). Catalysed by methylenetetrahydrofolate dehydrogenase (NADP+) / methenyltetrahydrofolate cyclohydrolase: K1J60_01495, K1J60_16610.
5,10-Methenyltetrahydrofolate => 5,10-Methylenetetrahydrofolate. 5,10-Methylenetetrahydrofolate + NADP+ <=> 5,10-Methenyltetrahydrofolate + NADPH (R01220, EC 1.5.1.5). Catalysed by methylenetetrahydrofolate dehydrogenase (NADP+) / methenyltetrahydrofolate cyclohydrolase: K1J60_01495, K1J60_16610.
5,10-Methylenetetrahydrofolate => 5-Methyltetrahydrofolate. 5-Methyltetrahydrofolate + NAD+ <=> 5,10-Methylenetetrahydrofolate + NADH + H+ (R07168, EC 1.5.1.54). Catalysed by methylenetetrahydrofolate reductase (NADH): K1J60_01530, metF (K1J60_33155).
3-Oxopropanoate => Acetyl-CoA. 3-Oxopropanoate + CoA + NAD+ <=> Acetyl-CoA + CO2 + NADH + H+ (R00705, EC 1.2.1.18, 1.2.1.27). Catalysed by malonate-semialdehyde dehydrogenase (acetylating) / methylmalonate-semialdehyde dehydrogenase: mmsA (K1J60_28530), K1J60_41260.
3-Oxopropanoate => Acetyl-CoA. 3-Oxopropanoate + CoA + NADP+ <=> Acetyl-CoA + CO2 + NADPH + H+ (R00706, EC 1.2.1.18). Catalysed by malonate-semialdehyde dehydrogenase (acetylating) / methylmalonate-semialdehyde dehydrogenase: mmsA, K1J60_41260.
D-Ribose 5-phosphate <=> 5-Phospho-alpha-D-ribose 1-diphosphate. ATP + D-Ribose 5-phosphate <=> AMP + 5-Phospho-alpha-D-ribose 1-diphosphate (R01049, EC 2.7.6.1). Catalysed by ribose-phosphate pyrophosphokinase: K1J60_02675, K1J60_26070.
2-Oxoglutarate <=> L-Glutamate. L-Glutamate + NADP+ + H2O <=> 2-Oxoglutarate + Ammonia + NADPH + H+ (R00248, EC 1.4.1.3). Catalysed by glutamate dehydrogenase (NAD(P)+): K1J60_05240, K1J60_19070.
(Z)-But-2-ene-1,2,3-tricarboxylate <=> (2S,3R)-3-Hydroxybutane-1,2,3-tricarboxylate. (2S,3R)-3-Hydroxybutane-1,2,3-tricarboxylate <=> (Z)-But-2-ene-1,2,3-tricarboxylate + H2O (R04425, EC 4.2.1.99). Catalysed by aconitate hydratase A / 2-methylisocitrate dehydratase: acnA.
(S)-Malate <=> Acetyl-CoA + Glyoxylate. (S)-Malate + CoA <=> Acetyl-CoA + H2O + Glyoxylate (R00472, EC 2.3.3.9). Catalysed by malate synthase: aceB (K1J60_09280).
Pyruvate => Acetyl-CoA. Pyruvate + CoA + NAD+ <=> Acetyl-CoA + CO2 + NADH + H+ (R00209, EC 1.2.1.104). Catalysed by pyruvate dehydrogenase E1 component subunit alpha: pdhA (K1J60_39505); pyruvate dehydrogenase E1 component subunit beta: K1J60_39500; pyruvate dehydrogenase E1 component: aceE (K1J60_31550), aceE (K1J60_32740); dihydrolipoyl dehydrogenase: lpdA; pyruvate dehydrogenase E2 component (dihydrolipoyllysine-residue acetyltransferase): sucB (K1J60_32750), K1J60_39005.
Crotonoyl-CoA => Butanoyl-CoA. Butanoyl-CoA + NADP+ <=> Crotonoyl-CoA + NADPH + H+ (R09738, EC 1.3.1.86). Catalysed by crotonyl-CoA reductase: ccrA (K1J60_07745).
(S)-3-Hydroxybutanoyl-CoA <=> Acetoacetyl-CoA. (S)-3-Hydroxybutanoyl-CoA + NADP+ <=> Acetoacetyl-CoA + NADPH + H+ (R01976, EC 1.1.1.157). Catalysed by 3-hydroxybutyryl-CoA dehydrogenase: K1J60_03110, K1J60_07735, K1J60_08975, K1J60_13980, K1J60_21705, K1J60_36410, K1J60_38825, K1J60_38885.
2-Oxoglutarate => Succinyl-CoA. 2-Oxoglutarate + CoA + NAD+ <=> Succinyl-CoA + CO2 + NADH + H+ (R08549, EC 1.2.1.105). Catalysed by dihydrolipoyl dehydrogenase: lpdA; multifunctional 2-oxoglutarate metabolism enzyme: K1J60_14405.
alpha-D-Glucose 6-phosphate <=> beta-D-Fructose 6-phosphate (R02740, EC 5.3.1.9). Catalysed by glucose-6-phosphate isomerase: pgi.
L-Serine => Ammonia + Pyruvate. L-Serine <=> Pyruvate + Ammonia (R00220, EC 4.3.1.17, 4.3.1.19). Catalysed by L-serine dehydratase: K1J60_01440, K1J60_13390; threonine dehydratase: K1J60_02025, ilvA (K1J60_15935).
Ammonia => Carbamoyl phosphate. ATP + Ammonia + HCO3- <=> ADP + Carbamoyl phosphate + H2O (R00150, EC 2.7.2.2). Catalysed by carbamate kinase: K1J60_01075.
Formate => CO2. Formate + NAD+ <=> H+ + CO2 + NADH (R00519, EC 1.17.1.9). Catalysed by formate dehydrogenase major subunit: fdhF (K1J60_39515); formate dehydrogenase subunit gamma: K1J60_35855.
D-Gluconic acid => 6-Phospho-D-gluconate. ATP + D-Gluconic acid <=> ADP + 6-Phospho-D-gluconate (R01737, EC 2.7.1.12). Catalysed by gluconokinase: K1J60_35865.
Formaldehyde => Formate. S-(Hydroxymethyl)glutathione + NAD+ <=> S-Formylglutathione + NADH + H+ (R06983, EC 1.1.1.284). Catalysed by S-(hydroxymethyl)glutathione dehydrogenase / alcohol dehydrogenase: K1J60_31930, K1J60_35715.

Modules complete in this genome:
Serine biosynthesis, glycerate-3P => serine (M00020)
Citrate cycle, first carbon oxidation, oxaloacetate => 2-oxoglutarate (M00010)
Citrate cycle, second carbon oxidation, 2-oxoglutarate => oxaloacetate (M00011)
Glycolysis, core module involving three-carbon compounds (M00002)
Pentose phosphate pathway (Pentose phosphate cycle) (M00004)
PRPP biosynthesis, ribose-5P => PRPP (M00005)
Pentose phosphate pathway, oxidative phase, glucose-6P => ribulose-5P (M00006)
Glycolysis (Embden-Meyerhof pathway), glucose => pyruvate (M00001)
Pentose phosphate pathway, non-oxidative phase, fructose-6P => ribose-5P (M00007)
Citrate cycle (TCA cycle, Krebs cycle) (M00009)
Propanoyl-CoA metabolism, propanoyl-CoA => succinyl-CoA (M00741)
Glycine cleavage system (M00621)
Phosphate acetyltransferase-acetate kinase pathway, acetyl-CoA => acetate (M00579)
CAM (Crassulacean acid metabolism), dark (M00168)
Pyruvate oxidation, pyruvate => acetyl-CoA (M00307)
